One subsystem of AGORA2 Staphylococcus epidermidis VCU128, a genome-scale metabolic model of Staphylococcus epidermidis VCU128, version 2.01: 3 reactions and 1 gene.

1. salicylate,NADH:oxygen oxidoreductase, EC 1.14.13.1
   4-Hydroxymethylsalicylate + 2 H+ + NADH + O2 -> 4-Hydroxymethylcatechol + CO2 + H2O + NAD+  (cytosol)
   Genes: SEVCU128_RS00345

2. salicylate,NADH:oxygen oxidoreductase, EC 1.14.13.1
   2 H+ + m-Cresotic acid + NADH + O2 -> 4-Methylcatechol + CO2 + H2O + NAD+  (cytosol)
   Genes: SEVCU128_RS00345

3. salicylate,NADH:oxygen oxidoreductase, EC 1.14.13.1
   3-Methylsalicylate + 2 H+ + NADH + O2 -> 3-Methylcatechol + CO2 + H2O + NAD+  (cytosol)
   Genes: SEVCU128_RS00345

Subsystem: Naphthalene degradation